One subsystem of 2702.519 (emmamglass/bacterialvaginosis_interactions), a genome-scale metabolic model of Gardnerella vaginalis: 4 reactions and 2 genes.
The model file names no subsystems; reactions are grouped by the subsystem or pathway that their identifiers have in BiGG, VMH, KEGG or MetaCyc, so a group may be only a fragment of its pathway.
Identifiers like gvg:HMPREF0421_20841 are KEGG genes, often of other species, which seem to stand in for this genome's matching genes.

reaction | equation | compartment | EC | gene rule | PMID
2-phenyl-1,3-propanediol monocarbamate:NAD+ oxidoreductase | 2-Phenyl-1,3-propanediol monocarbamate + NAD <=> 3-Carbamoyl-2-phenylpropionaldehyde + NADH + H+ | cytosol | 1.1.1.1 | gvg:HMPREF0421_20841 | -
4-hydroxy-5-phenyltetrahydro-1,3-oxazin-2-one:NAD+ oxidoreductase | 4-Hydroxy-5-phenyltetrahydro-1,3-oxazin-2-one + NAD => 5-Phenyl-1,3-oxazinane-2,4-dione + NADH + H+ | cytosol | 1.1.1.1 | gvg:HMPREF0421_20841 | -
alcophosphamide:NAD+ oxidoreductase | Aldophosphamide + NADH + H+ <=> Alcophosphamide + NAD | cytosol | 1.1.1.1 | gvg:HMPREF0421_20841 | -
4-Glutathionyl Cyclophosphamide Hydrolase | GSH + Aldophosphamide <=> 4-Glutathionyl cyclophosphamide + H2O | cytosol | 2.5.1.18 | abs:AZOBR_p1130155 | -

Genes: gvg:HMPREF0421_20841, abs:AZOBR_p1130155

Subsystem: Drug metabolism - cytochrome P450